AGORA2 Enterococcus faecium E1604: Lysine metabolism
Organism: Enterococcus faecium E1604
7 reactions and 6 genes.

reaction | equation | compartment | EC | gene rule | PMID
4-hydroxy-tetrahydrodipicolinate synthase | L-Aspartate 4-semialdehyde + Pyruvate <-> 4-hydroxy-tetrahydrodipicolinate + H2O + H+ | cytosol | - | 1138902.3.2007.peg | -
4-hydroxy-tetrahydrodipicolinate reductase | 4-hydroxy-tetrahydrodipicolinate + H+ + NADH <-> H2O + NAD+ + 2,3,4,5-Tetrahydrodipicolinate | cytosol | - | 1138902.3.2006.peg | -
L,L-diaminopimelate aminotransferase (irreversible) | L-glutamate + H2O + H+ + 2,3,4,5-Tetrahydrodipicolinate -> LL-2,6-Diaminoheptanedioate + 2-Oxoglutarate | cytosol | - | 1138902.3.2005.peg | -
diaminopimelate epimerase | LL-2,6-Diaminoheptanedioate <-> meso-2,6-Diaminoheptanedioate | cytosol | 5.1.1.7 | OIG_RS16160 | -
Acetyl-L,L-diaminopimelate aminotransferase | 2-Oxoglutarate + N6-Acetyl-LL-2,6-diaminoheptanedioate <-> N Acetyl L 2 amino 6 oxopimelate + L-glutamate | cytosol | 2.6.1.- | 1138902.3.2002.peg | -
N-acetyl-L,L-diaminopimelate deacetylase irreversible | H2O + N6-Acetyl-LL-2,6-diaminoheptanedioate -> LL-2,6-Diaminoheptanedioate + Acetate | cytosol | - | 1138902.3.2008_17.peg | -
lysine decarboxylase | H+ + L-lysine -> 1,5-Diaminopentane + CO2 | cytosol | 4.1.1.18 | - | -